EMBL GEMs Ruminococcus lactaris ATCC 29176: Inorganic Ion Transport and Metabolism
Organism: Ruminococcus lactaris ATCC 29176
21 reactions and 12 genes.
The model file names no subsystems; reactions are grouped by the subsystem or pathway that their identifiers have in BiGG, VMH, KEGG or MetaCyc, so a group may be only a fragment of its pathway.

reaction | equation | compartment | EC | gene rule | PMID
Calcium (Ca+2) transport out via proton antiport (periplasm) | Calcium [cytosol] + H+ [periplasm] => H+ [cytosol] + Calcium [periplasm] | several | - | - | -
Calcium / sodium antiporter (1:1) | Calcium [cytosol] + Sodium [periplasm] <=> Sodium [cytosol] + Calcium [periplasm] | several | - | NQ541_RS10320 [WP_005609866_1] | -
Chloride transport out via proton antiport (2:1) (periplasm) | H+ [cytosol] + 2 Chloride [periplasm] => 2 Chloride [cytosol] + H+ [periplasm] | several | - | NQ541_RS11175 [WP_005609138_1] | -
Potassium transport in via proton symport (periplasm) | H+ [periplasm] + Potassium [periplasm] => H+ [cytosol] + Potassium [cytosol] | several | - | trkA [WP_023922186_1] or (WP_005612363.1 and trkA [WP_023922186_1]) | -
Magnesium (Mg+2) transport in/out via proton antiport (periplasm) | 2 H+ [cytosol] + Magnesium [periplasm] <=> Magnesium [cytosol] + 2 H+ [periplasm] | several | - | - | -
Magnesium (Mg+2) ABC transporter (ubtake, periplasm) | ATP [cytosol] + H2O [cytosol] + Magnesium [periplasm] => ADP [cytosol] + H+ [cytosol] + Magnesium [cytosol] + Phosphate [cytosol] | several | 3.6.3.2 | NQ541_RS05210 [WP_044940337_1] | -
Nitrious oxide transport (diffusion) | Nitrous oxide [periplasm] <=> Nitrous oxide [cytosol] | several | - | none (spontaneous) | -
Ammonia reversible transport (periplasm) | Ammonium [periplasm] <=> Ammonium [cytosol] | several | - | none (spontaneous) | -
Phosphate reversible transport via symport (periplasm) | H+ [periplasm] + Phosphate [periplasm] <=> H+ [cytosol] + Phosphate [cytosol] | several | - | - | -
Sulfate transport in via proton symport (periplasm to cytoplasm) | H+ [periplasm] + Sulfate [periplasm] => H+ [cytosol] + Sulfate [cytosol] | several | - | NQ541_RS01260 [WP_005611035_1] | -
Cadmium (Cd+2) transport out via proton antiport (periplasm) | Cadmium [cytosol] + H+ [periplasm] => H+ [cytosol] + Cadmium [periplasm] | several | - | NQ541_RS10250 [WP_005609884_1] | -
Cadmium (+2) transport in via permease (no H+) | Cadmium [periplasm] => Cadmium [cytosol] | several | - | - | -
Iron (II) transport via ABC system (periplasm) | ATP [cytosol] + H2O [cytosol] + Fe2+ [periplasm] => ADP [cytosol] + Fe2+ [cytosol] + H+ [cytosol] + Phosphate [cytosol] | several | - | obgE [WP_005610040_1] | -
Iron (Fe+2) transport out via proton antiport (periplasm) | Fe2+ [cytosol] + H+ [periplasm] => H+ [cytosol] + Fe2+ [periplasm] | several | - | NQ541_RS10250 [WP_005609884_1] | -
Manganese (Mn+2) transport out via proton antiport (periplasm) | Mn2+ [cytosol] + H+ [periplasm] => H+ [cytosol] + Mn2+ [periplasm] | several | - | NQ541_RS10250 [WP_005609884_1] | -
Manganese Mn2 transport via ABC system periplasm | ATP [cytosol] + H2O [cytosol] + Mn2+ [periplasm] => ADP [cytosol] + H+ [cytosol] + Mn2+ [cytosol] + Phosphate [cytosol] | several | 3.6.3.35 | NQ541_RS09075 [WP_005612724_1] and NQ541_RS09070 [WP_005612725_1] and NQ541_RS09065 [WP_005612727_1] | -
Nickle (Ni+2) transport out via proton antiport (periplasm) | Nickel [cytosol] + H+ [periplasm] => H+ [cytosol] + Nickel [periplasm] | several | - | NQ541_RS10250 [WP_005609884_1] | -
Nickel (+2) transport in via permease (no H+) | Nickel [periplasm] => Nickel [cytosol] | several | - | - | -
Zinc (Zn+2) ABC transporter, efflux (periplasm) | ATP [cytosol] + H2O [cytosol] + Zinc [cytosol] => ADP [cytosol] + H+ [cytosol] + Phosphate [cytosol] + Zinc [periplasm] | several | 3.6.3.5 | NQ541_RS00265 [WP_005608560_1] | -
Zinc (Zn+2) transport via ABC system (periplasm) | ATP [cytosol] + H2O [cytosol] + Zinc [periplasm] => ADP [cytosol] + H+ [cytosol] + Phosphate [cytosol] + Zinc [cytosol] | several | 3.6.3.5 | NQ541_RS09075 [WP_005612724_1] and NQ541_RS09070 [WP_005612725_1] and NQ541_RS09065 [WP_005612727_1] | -
Zinc (Zn+2) transport out via proton antiport (periplasm) | Zinc [cytosol] + H+ [periplasm] => H+ [cytosol] + Zinc [periplasm] | several | - | NQ541_RS10250 [WP_005609884_1] | -

Genes: NQ541_RS10320, NQ541_RS10250, NQ541_RS11175, obgE, trkA, WP_005612363.1, NQ541_RS05210, NQ541_RS09075, NQ541_RS09070, NQ541_RS09065, NQ541_RS01260, NQ541_RS00265